Cardiolipin Biosynthesis CL(13:0/13:0/15:0/17:0) (SMP0225078)

Organism: Homo sapiens
Category: Metabolite Pathway / Metabolic

Description
Cardiolipin (CL) is an important component of the inner mitochondrial membrane where it constitutes about 20% of the total lipid composition. It is essential for the optimal function of numerous enzymes that are involved in mitochondrial energy metabolism (Wikipedia). Cardiolipin biosynthesis occurs mainly in the mitochondria, but there also exists an alternative synthesis route for CDP-diacylglycerol that takes place in the endoplasmic reticulum. This second route may supplement this pathway. All membrane-localized enzymes are coloured dark green in the image. First, dihydroxyacetone phosphate (or glycerone phosphate) from glycolysis is used by the cytosolic enzyme glycerol-3-phosphate dehydrogenase [NAD(+)] to synthesize sn-glycerol 3-phosphate. Second, the mitochondrial outer membrane enzyme glycerol-3-phosphate acyltransferase esterifies an acyl-group to the sn-1 position of sn-glycerol 3-phosphate to form 1-acyl-sn-glycerol 3-phosphate (lysophosphatidic acid or LPA). Third, the enzyme 1-acyl-sn-glycerol-3-phosphate acyltransferase converts LPA into phosphatidic acid (PA or 1,2-diacyl-sn-glycerol 3-phosphate) by esterifying an acyl-group to the sn-2 position of the glycerol backbone. PA is then transferred to the inner mitochondrial membrane to continue cardiolipin synthesis. Fourth, magnesium-dependent phosphatidate cytidylyltransferase catalyzes the conversion of PA into CDP-diacylglycerol. Fifth, CDP-diacylglycerol--glycerol-3-phosphate 3-phosphatidyltransferase synthesizes phosphatidylglycerophosphate (PGP). Sixth, phosphatidylglycerophosphatase and protein-tyrosine phosphatase dephosphorylates PGP to form phosphatidylglycerol (PG). Last, cardiolipin synthase catalyzes the synthesis of cardiolipin by transferring a phosphatidyl group from a second CDP-diacylglycerol to PG. It requires a divalent metal cation cofactor.

Reactions among these elements
1. Dihydroxyacetone phosphate + NADH => Glycerol 3-phosphate + NAD; catalysed by Glycerol-3-phosphate dehydrogenase [NAD(+)], cytoplasmic (GPD1)

Proteins
Glycerol-3-phosphate dehydrogenase [NAD(+)], cytoplasmic (GPD1, P21695); 1-Acyl-sn-glycerol-3-phosphate acyltransferase epsilon (AGPAT5, Q9NUQ2); Phosphatidate cytidylyltransferase 2 (CDS2, O95674); CDP-diacylglycerol--glycerol-3-phosphate 3-phosphatidyltransferase, mitochondrial (PGS1, Q32NB8); Phosphatidylglycerophosphatase and protein-tyrosine phosphatase 1 (PTPMT1, Q8WUK0); Cardiolipin synthase (CRLS1, Q9UJA2); Glycerol-3-phosphate acyltransferase

Genes in the diagram
GPAM

Metabolites
Coenzyme A; Cytidine monophosphate; Cytidine triphosphate; Dihydroxyacetone phosphate; Glycerol 3-phosphate; Hydrogen Ion; NAD; NADH; PG(16:0/16:0); Phosphate; Pyrophosphate; Tridecanoyl-CoA; Water

References
PMID 16678169, PMID 21173190, PMID 22409430, PMID 16460752, PMID 24549054, PMID 7772607, PMID 14702039, PMID 17974005